One subsystem of AGORA 1.03 Arcobacter butzleri RM4018, a genome-scale metabolic model of Arcobacter butzleri RM4018: 5 reactions and 5 genes.

1. arabinose-5-phosphate isomerase, EC 5.3.1.13
   D-ribulose 5-phosphate(2-) <=> D-Arabinose 5-phosphate  (cytosol)
   Genes: g.1095.peg.1650

2. D ribose aldose ketose isomerase
   D-ribose <=> D-ribulose  (cytosol)
   Genes: g.1095.peg.2220

3. L-ribulose-5-phosphate 3-epimerase
   L-Ribulose 5-phosphate <=> L-Xylulose 5-phosphate  (cytosol)
   Genes: 367737.4.peg.844

4. UDPglucoseNAD+ oxidoreductase
   H2O + 2 NAD+ + UDPglucose <=> 3 H+ + 2 NADH + UDP-D-glucuronate  (cytosol)
   Genes: g.1095.peg.1263

5. xylose isomerase, EC 5.3.1.5
   aldehydo-D-xylose <=> D-xylulose  (cytosol)
   Genes: g.1095.peg.2272

Genes: g.1095.peg.1650, g.1095.peg.2220, 367737.4.peg.844, g.1095.peg.1263, g.1095.peg.2272

Subsystem: Pentose and glucuronate interconversions